Tryptophan metabolism - Vibrio cholerae O1 IEC224
KEGG pathway vci00380
Organism: Vibrio cholerae O1 IEC224 (Prokaryotes > Bacteria > other Gammaproteobacteria > Vibrio)
Derived from the reference map by orthology, which does not show that the pathway is active here.
Class: Metabolism > Amino acid metabolism

[Reactions]
L-Tryptophan => Indole. L-Tryptophan + H2O <=> Indole + Pyruvate + Ammonia (R00673, EC 4.1.99.1). Catalysed by tryptophanase: tnaA (O3Y_14228).
3-Hydroxyanthranilate => Cinnavalininate. 2 3-Hydroxyanthranilate + 4 Oxygen <=> Cinnavalininate + 2 Superoxide + 2 Hydrogen peroxide + 2 H+ (R02670, EC 1.11.1.21, 1.11.1.6). Catalysed by catalase: O3Y_07690; catalase-peroxidase: O3Y_07575.
Indole-3-acetaldehyde => Indole-3-acetate. Indole-3-acetaldehyde + NAD+ + H2O <=> Indole-3-acetate + NADH + H+ (R02678, EC 1.2.1.3). Catalysed by aldehyde dehydrogenase (NAD+): O3Y_03810.
2-Oxoadipate => Glutaryl-CoA. 2-Oxoadipate + CoA + NAD+ <=> Glutaryl-CoA + CO2 + NADH + H+ (R01933, EC 1.2.1.-). Catalysed by dihydrolipoyl dehydrogenase: O3Y_11550, O3Y_12635; 2-oxoglutarate dehydrogenase E2 component (dihydrolipoamide succinyltransferase): O3Y_10075.
Crotonoyl-CoA => (S)-3-Hydroxybutanoyl-CoA. (S)-3-Hydroxybutanoyl-CoA <=> Crotonoyl-CoA + H2O (R03026, EC 4.2.1.17). Catalysed by 3-hydroxyacyl-CoA dehydrogenase / enoyl-CoA hydratase / 3-hydroxybutyryl-CoA epimerase: fadJ (O3Y_04860); 3-hydroxyacyl-CoA dehydrogenase / enoyl-CoA hydratase / 3-hydroxybutyryl-CoA epimerase / enoyl-CoA isomerase: fadB (O3Y_13185).
(S)-3-Hydroxybutanoyl-CoA => Acetoacetyl-CoA. (S)-3-Hydroxybutanoyl-CoA + NAD+ <=> Acetoacetyl-CoA + NADH + H+ (R01975, EC 1.1.1.35). Catalysed by 3-hydroxyacyl-CoA dehydrogenase / enoyl-CoA hydratase / 3-hydroxybutyryl-CoA epimerase: fadJ; 3-hydroxyacyl-CoA dehydrogenase / enoyl-CoA hydratase / 3-hydroxybutyryl-CoA epimerase / enoyl-CoA isomerase: fadB.
Acetoacetyl-CoA => Acetyl-CoA. 2 Acetyl-CoA <=> CoA + Acetoacetyl-CoA (R00238, EC 2.3.1.9). Catalysed by acetyl-CoA C-acetyltransferase: O3Y_16768.
5-Hydroxyindoleacetaldehyde => 5-Hydroxyindoleacetate. 5-Hydroxyindoleacetaldehyde + NAD+ + H2O <=> 5-Hydroxyindoleacetate + H+ + NADH (R04903, EC 1.2.1.3). Catalysed by aldehyde dehydrogenase (NAD+): O3Y_03810.
